One subsystem of AGORA2 Lactobacillus casei casei BL23, a genome-scale metabolic model of Lactobacillus casei casei BL23, version 2.01: 4 reactions and 4 genes.
Reactions are grouped by the subsystem they have in other AGORA2 strains.

1. Dimethylallyltranstransferase, EC 2.5.1.1
   Dimethylallyl diphosphate + Isopentenyl diphosphate => Geranyl diphosphate + Diphosphate  (cytoplasm)
   Genes: 543734.4.peg.1759

2. Geranyltranstransferase, EC 2.5.1.10
   Geranyl diphosphate + Isopentenyl diphosphate => Farnesyl diphosphate + Diphosphate  (cytoplasm)
   Genes: 543734.4.peg.1759

3. Farnesyltranstransferase, EC 2.5.1.29
   Farnesyl diphosphate + Isopentenyl diphosphate => 2-trans,6-trans,10-trans-geranylgeranyl diphosphate(3-) + Diphosphate  (cytoplasm)
   Genes: 543734.4.peg.1759 or 543734.4.peg.1759 or 543734.4.peg.2235 or (543734.4.peg.2369 and 543734.4.peg.2370)

4. (R)-Mevalonate:NADP+ Oxidoreductase (Coa Acylating), EC 1.1.1.34
   CoA + (R)-mevalonate + 2 NADP+ <=> 2 H+ + Hydroxymethylglutaryl-CoA + 2 NADPH  (cytoplasm)

Genes: 543734.4.peg.1759, 543734.4.peg.2235, 543734.4.peg.2369, 543734.4.peg.2370

Subsystem: Cholesterol metabolism